Thiamine metabolism in Saccharomyces cerevisiae S288C
Subsystem of The Consensus Genome-Scale Metabolic Model of Yeast (hongzhonglu/digital_cell_course), a genome-scale metabolic model of Saccharomyces cerevisiae S288C. It holds 16 reactions and 9 genes.

1. thiamin diphosphatase (r_1032), EC 3.1.3.2
   2 H2O + TDP → H+ + 2 phosphate + thiamine  (extracellular)
   Genes: PHO3 [YBR092C]
   MetaNetX MNXR138860
   Note: MetaNetX ID curated (PR #220)

2. thiamin phosphatase (r_1033), EC 3.1.3.2
   H2O + TMP → phosphate + thiamine  (extracellular)
   Genes: PHO3 [YBR092C]
   KEGG R02135; MetaNetX MNXR104823

3. thiamine diphosphokinase (r_1034), EC 2.7.6.2
   ATP + thiamine → AMP + H+ + TDP  (cytoplasm)
   Genes: THI80 [YOR143C]
   KEGG R00619; MetaNetX MNXR104886

4. thiamine-diphosphate kinase (r_1035), EC 2.7.6.2
   ATP + TDP → ADP + thiamine(1+) triphosphate(4-)  (cytoplasm)
   Genes: THI80 [YOR143C]
   KEGG R00616; MetaNetX MNXR104888

5. 4-amino-5-hydroxymethyl-2-methylpyrimidine synthetase (r_1603)
   5'-phosphoribosyl-5-aminoimidazole → 4-amino-5-hydroxymethyl-2-methylpyrimidine + glycolaldehyde + H+ + phosphate  (cytoplasm)
   Genes: THI5 [YFL058W]
   MetaNetX MNXR95632
   Note: model.S(601,2491) curated (PR #222)

6. hydroxymethylpyrimidine kinase (ATP) (r_0561), EC 2.7.1.49, 2.7.4.7
   4-amino-5-hydroxymethyl-2-methylpyrimidine + ATP → 4-amino-2-methyl-5-phosphomethylpyrimidine + ADP + H+  (cytoplasm)
   Genes: THI20 [YOL055C] or THI21 [YPL258C] or THI22 [YPR121W]
   KEGG R03471; MetaNetX MNXR100664

7. phosphomethylpyrimidine kinase (r_0903), EC 2.7.1.49, 2.7.4.7
   4-amino-2-methyl-5-phosphomethylpyrimidine + ATP → 4-amino-2-methyl-5-diphosphomethylpyrimidine + ADP  (cytoplasm)
   Genes: THI20 [YOL055C] or THI21 [YPL258C] or THI22 [YPR121W]
   Evidence: PMID 10383756
   KEGG R04509; MetaNetX MNXR103045

8. thiamine-phosphate diphosphorylase (r_1036), EC 2.5.1.3, 2.7.1.50
   4-amino-2-methyl-5-diphosphomethylpyrimidine + 4-methyl-5-(2-phosphonooxyethyl)thiazole + H+ → diphosphate + TMP  (cytoplasm)
   Genes: THI6 [YPL214C]
   KEGG R03223; MetaNetX MNXR104908

9. thiamine-phosphate kinase (r_2069)
   ATP + TMP → ADP + TDP  (cytoplasm)
   KEGG R00617; MetaNetX MNXR104907

10. thiamine phosphate synthase (r_4753), EC 2.5.1.3
   4-amino-2-methyl-5-diphosphomethylpyrimidine + 2 H+ + 2-(2-carboxy-4-methylthiazol-5-yl)ethyl phosphate ⇌ CO2 + diphosphate + TMP  (cytoplasm)
   Genes: THI6 [YPL214C]
   Rhea 47848; KEGG R10712; MetaNetX MNXR114031
   Note: New rxns from databases curation (PR #304)

11. thiaminase (r_2065)
   H2O + thiamine → 4-amino-5-hydroxymethyl-2-methylpyrimidine + 5-(2-hydroxyethyl)-4-methylthiazole + H+  (cytoplasm)
   KEGG R02133; MetaNetX MNXR104901

12. hydroxyethylthiazole kinase (r_0556), EC 2.5.1.3, 2.7.1.50
   5-(2-hydroxyethyl)-4-methylthiazole + ATP → 4-methyl-5-(2-phosphonooxyethyl)thiazole + ADP + H+  (cytoplasm)
   Genes: THI6 [YPL214C]
   KEGG R04448; MetaNetX MNXR100611

13. thiazole phosphate synthesis (ribose 5-phosphate) (r_2070)
   H+ + L-cysteine + L-glycine + O-acetyl-L-homoserine + ribose-5-phosphate → 4-methyl-5-(2-phosphonooxyethyl)thiazole + acetate + ammonium + CO2 + gamma-aminobutyrate + 3 H2O + pyruvate  (cytoplasm)
   MetaNetX MNXR104860

14. thiazole phosphate synthesis (xylulose 5-phosphate) (r_2071)
   D-xylulose 5-phosphate + H+ + L-cysteine + L-glycine + O-acetyl-L-homoserine → 4-methyl-5-(2-phosphonooxyethyl)thiazole + acetate + ammonium + CO2 + gamma-aminobutyrate + 3 H2O + pyruvate  (cytoplasm)
   MetaNetX MNXR104859

15. L-cysteine:sulfur-acceptor sulfurtransferase (r_4173), EC 2.8.1.7
   (sulfur carrier)-H + L-cysteine ⇌ L-alanine + (sulfur carrier)-SH  (mitochondrion)
   Genes: NFS1 [YCL017C]
   KEGG R11528; MetaNetX MNXR114822
   Note: added after new annotation (PR #142)

16. farnesyl diphosphatase (r_4768), EC 3.1.7.6
   farnesyl diphosphate + H2O → diphosphate + farnesol  (cytoplasm)
   Genes: PHO8 [YDR481C]
   Note: New rxns from databases curation (PR #304)